SRR9222310.asm1 (Gibbons-Lab/2021_microbiome_course_data): Amino acid metabolism: Valine, Leucine and Isoleucine biosynthesis
Organism: an organism or community that the file does not name
3 reactions and 5 genes.
The model file names no subsystems; reactions are grouped by the subsystem or pathway that their identifiers have in BiGG, VMH, KEGG or MetaCyc, so a group may be only a fragment of its pathway.

reaction | equation | compartment | EC | gene rule | PMID
ACLSb: Acetolactate synthase (step 2) | 2-(alpha-Hydroxyethyl)thiamine diphosphate + Pyruvate -> (S)-2-Acetolactate + Thiamine diphosphate | cytosol | - | k141_67_20 or k141_67_21 or (k141_56_56 and k141_56_57) | -
KARI_1: Ketol-acid reductoisomerase | (S)-2-Aceto-2-hydroxybutanoate -> (R)-3-Hydroxy-3-methyl-2-oxopentanoate | cytosol | - | k141_67_19 | -
KARI_23dhmp_1: Ketol-acid reductoisomerase, (R)-2,3-Dihydroxy-3-methylpentanoate forming | (R)-3-Hydroxy-3-methyl-2-oxopentanoate + H+ + NADPH -> (R)-2,3-Dihydroxy-3-methylpentanoate + NADP+ | cytosol | - | k141_67_19 | -

Genes: k141_67_20, k141_67_21, k141_56_56, k141_56_57, k141_67_19